# Biosynthesis of cofactors - Streptomyces durmitorensis (part 1 of 2)
KEGG pathway sdur01240
Organism: Streptomyces durmitorensis (Prokaryotes > Bacteria > Actinomycetota > Streptomyces)
The steps and any description are KEGG's general ones. This genome's genes are matched to them by orthology.
Class: Pathway map

## Cobalamin biosynthesis, cobyrinate a,c-diamide => cobalamin (module M00122, complete in this genome)
(1) Cob(II)yrinate a,c diamide => Adenosyl cobyrinate a,c diamide. 2 ATP + 2 Cob(II)yrinate a,c diamide + [Reduced NADPH---hemoprotein reductase] <=> 2 Triphosphate + 2 Adenosyl cobyrinate a,c diamide + [Oxidized NADPH---hemoprotein reductase] (R12184, EC 2.5.1.17). Catalysed by cob(I)alamin adenosyltransferase: M4V62_14815; cob(I)alamin adenosyltransferase: cobO (M4V62_32175).
(2) Adenosyl cobyrinate a,c diamide => Adenosyl cobyrinate hexaamide. Adenosyl cobyrinate a,c diamide + 4 L-Glutamine + 4 ATP + 4 H2O <=> Adenosyl cobyrinate hexaamide + 4 L-Glutamate + 4 Orthophosphate + 4 ADP (R05225, EC 6.3.5.10). Catalysed by adenosylcobyric acid synthase: M4V62_32185.
(3) Adenosyl cobyrinate hexaamide => Adenosyl cobinamide. ATP + Adenosyl cobyrinate hexaamide + (R)-1-Aminopropan-2-ol <=> ADP + Orthophosphate + Adenosyl cobinamide (R07302, EC 6.3.1.10). Catalysed by adenosylcobinamide-phosphate synthase: M4V62_32190.
(4) Adenosyl cobinamide => Adenosyl cobinamide phosphate. Adenosyl cobinamide + ATP <=> Adenosyl cobinamide phosphate + ADP (R05221, EC 2.7.1.156). Catalysed by adenosylcobinamide kinase / adenosylcobinamide-phosphate guanylyltransferase: M4V62_30210. Alternatively: Adenosyl cobinamide + GTP <=> Adenosyl cobinamide phosphate + GDP (R06558, EC 2.7.1.156). Catalysed by adenosylcobinamide kinase / adenosylcobinamide-phosphate guanylyltransferase: M4V62_30210.
Alternative to steps 3-4: Adenosyl cobyrinate hexaamide => Adenosyl cobinamide phosphate. Adenosyl cobyrinate hexaamide + D-1-Aminopropan-2-ol O-phosphate + ATP <=> Adenosyl cobinamide phosphate + ADP + Orthophosphate (R06529, EC 6.3.1.10). Catalysed by adenosylcobinamide-phosphate synthase: M4V62_32190.
(5) Adenosyl cobinamide phosphate => Adenosine-GDP-cobinamide. Adenosyl cobinamide phosphate + GTP <=> Adenosine-GDP-cobinamide + Diphosphate (R05222, EC 2.7.7.62). Catalysed by adenosylcobinamide kinase / adenosylcobinamide-phosphate guanylyltransferase: M4V62_30210.
(6) New starting compound: Dimethylbenzimidazole => N1-(5-Phospho-alpha-D-ribosyl)-5,6-dimethylbenzimidazole. Nicotinate D-ribonucleotide + Dimethylbenzimidazole <=> Nicotinate + N1-(5-Phospho-alpha-D-ribosyl)-5,6-dimethylbenzimidazole + H+ (R04148, EC 2.4.2.21). Catalysed by nicotinate-nucleotide--dimethylbenzimidazole phosphoribosyltransferase: cobT (M4V62_30200), cobT (M4V62_34290).
(7) N1-(5-Phospho-alpha-D-ribosyl)-5,6-dimethylbenzimidazole => alpha-Ribazole. N1-(5-Phospho-alpha-D-ribosyl)-5,6-dimethylbenzimidazole + H2O <=> alpha-Ribazole + Orthophosphate (R04594, EC 3.1.3.73). Catalysed by ribonuclease H / adenosylcobalamin/alpha-ribazole phosphatase: M4V62_29415.
(8) Adenosine-GDP-cobinamide + alpha-Ribazole => Cobamide coenzyme. Cobamide coenzyme + GMP <=> Adenosine-GDP-cobinamide + alpha-Ribazole (R05223, EC 2.7.8.26). Catalysed by adenosylcobinamide-GDP ribazoletransferase: M4V62_30180.

## Riboflavin biosynthesis, plants and bacteria, GTP => riboflavin/FMN/FAD (module M00125, complete in this genome)
(1) GTP => 2,5-Diamino-6-(5-phospho-D-ribosylamino)pyrimidin-4(3H)-one. GTP + 4 H2O <=> Formate + 2,5-Diamino-6-(5-phospho-D-ribosylamino)pyrimidin-4(3H)-one + 2 Orthophosphate (R00425, EC 3.5.4.25). Catalysed by 3,4-dihydroxy 2-butanone 4-phosphate synthase / GTP cyclohydrolase II: M4V62_34865.
(2) 2,5-Diamino-6-(5-phospho-D-ribosylamino)pyrimidin-4(3H)-one => 5-Amino-6-(5'-phosphoribosylamino)uracil. 2,5-Diamino-6-(5-phospho-D-ribosylamino)pyrimidin-4(3H)-one + H2O <=> 5-Amino-6-(5'-phosphoribosylamino)uracil + Ammonia (R03459, EC 3.5.4.26). Catalysed by diaminohydroxyphosphoribosylaminopyrimidine deaminase / 5-amino-6-(5-phosphoribosylamino)uracil reductase: ribD (M4V62_34850).
(3) 5-Amino-6-(5'-phosphoribosylamino)uracil => 5-Amino-6-(5'-phospho-D-ribitylamino)uracil. 5-Amino-6-(5'-phospho-D-ribitylamino)uracil + NADP+ <=> 5-Amino-6-(5'-phosphoribosylamino)uracil + NADPH + H+ (R03458, EC 1.1.1.193). Catalysed by diaminohydroxyphosphoribosylaminopyrimidine deaminase / 5-amino-6-(5-phosphoribosylamino)uracil reductase: ribD.
(4) 5-Amino-6-(5'-phospho-D-ribitylamino)uracil => 5-Amino-6-(1-D-ribitylamino)uracil. 5-Amino-6-(5'-phospho-D-ribitylamino)uracil + H2O <=> 5-Amino-6-(1-D-ribitylamino)uracil + Orthophosphate (R07280, EC 3.1.3.104). Catalysed by FMN hydrolase / 5-amino-6-(5-phospho-D-ribitylamino)uracil phosphatase: M4V62_05580.
(5) New starting compound: D-Ribulose 5-phosphate => L-3,4-Dihydroxybutan-2-one 4-phosphate. D-Ribulose 5-phosphate <=> L-3,4-Dihydroxybutan-2-one 4-phosphate + Formate (R07281, EC 4.1.99.12). Catalysed by 3,4-dihydroxy 2-butanone 4-phosphate synthase / GTP cyclohydrolase II: M4V62_34865.
(6) 5-Amino-6-(1-D-ribitylamino)uracil + L-3,4-Dihydroxybutan-2-one 4-phosphate => 6,7-Dimethyl-8-(D-ribityl)lumazine. 5-Amino-6-(1-D-ribitylamino)uracil + L-3,4-Dihydroxybutan-2-one 4-phosphate <=> 6,7-Dimethyl-8-(D-ribityl)lumazine + 2 H2O + Orthophosphate (R04457, EC 2.5.1.78). Catalysed by 6,7-dimethyl-8-ribityllumazine synthase: ribH (M4V62_34870).
(7) 6,7-Dimethyl-8-(D-ribityl)lumazine => Riboflavin. 2 6,7-Dimethyl-8-(D-ribityl)lumazine <=> Riboflavin + 5-Amino-6-(1-D-ribitylamino)uracil (R00066, EC 2.5.1.9). Catalysed by riboflavin synthase: M4V62_34855.
(8) Riboflavin => FMN. ATP + Riboflavin <=> ADP + FMN (R00549, EC 2.7.1.26). Catalysed by riboflavin kinase / FMN adenylyltransferase: M4V62_12830.
(9) FMN => FAD. ATP + FMN <=> Diphosphate + FAD (R00161, EC 2.7.7.2). Catalysed by riboflavin kinase / FMN adenylyltransferase: M4V62_12830.

## Heme biosynthesis, bacteria, glutamyl-tRNA => coproporphyrin III => heme (module M00926, complete in this genome)
(1) L-Glutamyl-tRNA(Glu) => (S)-4-Amino-5-oxopentanoate. L-Glutamyl-tRNA(Glu) + NADPH + H+ <=> (S)-4-Amino-5-oxopentanoate + tRNA(Glu) + NADP+ (R04109, EC 1.2.1.70). Catalysed by glutamyl-tRNA reductase: M4V62_19570.
(2) (S)-4-Amino-5-oxopentanoate => 5-Aminolevulinate. 5-Aminolevulinate <=> (S)-4-Amino-5-oxopentanoate (R02272, EC 5.4.3.8). Catalysed by glutamate-1-semialdehyde 2,1-aminomutase: M4V62_06570, hemL (M4V62_19425).
(3) 5-Aminolevulinate => Porphobilinogen. 2 5-Aminolevulinate <=> Porphobilinogen + 2 H2O (R00036, EC 4.2.1.24). Catalysed by porphobilinogen synthase: hemB (M4V62_19555).
(4) Porphobilinogen => Hydroxymethylbilane. 4 Porphobilinogen + H2O <=> Hydroxymethylbilane + 4 Ammonia (R00084, EC 2.5.1.61). Catalysed by hydroxymethylbilane synthase: hemC (M4V62_19565), hemC (M4V62_38325).
(5) Hydroxymethylbilane => Uroporphyrinogen III. Hydroxymethylbilane <=> Uroporphyrinogen III + H2O (R03165, EC 4.2.1.75). Catalysed by uroporphyrinogen-III synthase: M4V62_25970; uroporphyrinogen III methyltransferase / synthase: M4V62_19560.
(6) Uroporphyrinogen III => Coproporphyrinogen III. Uroporphyrinogen III <=> Coproporphyrinogen III + 4 CO2 (R03197, EC 4.1.1.37). Catalysed by uroporphyrinogen decarboxylase: hemE (M4V62_11390).
(7) Coproporphyrinogen III => Coproporphyrin III. Coproporphyrinogen III + 3 Oxygen <=> Coproporphyrin III + 3 Hydrogen peroxide (R04178, EC 1.3.3.15). Catalysed by protoporphyrinogen/coproporphyrinogen III oxidase: hemG (M4V62_11375), hemG (M4V62_16485).
(8) Coproporphyrin III => Fe-coproporphyrin III. Fe-coproporphyrin III + 2 H+ <=> Coproporphyrin III + Fe2+ (R11329, EC 4.99.1.9). Catalysed by protoporphyrin/coproporphyrin ferrochelatase: M4V62_12150.
(9) Fe-coproporphyrin III => Heme. Fe-coproporphyrin III + 2 Hydrogen peroxide <=> Heme + 2 CO2 + 4 H2O (R11522, EC 1.3.98.5). Catalysed by hydrogen peroxide-dependent heme synthase: M4V62_11370.

## NAD biosynthesis, aspartate => quinolinate => NAD (module M00115, complete in this genome)
(1) L-Aspartate => Iminoaspartate. L-Aspartate + Oxygen <=> Iminoaspartate + Hydrogen peroxide (R00481, EC 1.4.3.16). Catalysed by L-aspartate oxidase: M4V62_19890. Alternatively: L-Aspartate + NAD+ <=> Iminoaspartate + NADH + H+ (R07410, EC 1.4.1.21). Catalysed by aspartate dehydrogenase: M4V62_33615. Alternatively: L-Aspartate + NADP+ <=> Iminoaspartate + NADPH + H+ (R07407, EC 1.4.1.21). Catalysed by aspartate dehydrogenase: M4V62_33615.
(2) Iminoaspartate => Quinolinate. Quinolinate + 2 H2O + Orthophosphate <=> Iminoaspartate + Glycerone phosphate (R04292, EC 2.5.1.72). Catalysed by quinolinate synthase: nadA (M4V62_30270).
(3) Quinolinate => Nicotinate D-ribonucleotide. Nicotinate D-ribonucleotide + Diphosphate + CO2 <=> Quinolinate + 5-Phospho-alpha-D-ribose 1-diphosphate (R03348, EC 2.4.2.19). Catalysed by nicotinate-nucleotide pyrophosphorylase (carboxylating): nadC (M4V62_19885).
(4) Nicotinate D-ribonucleotide => Deamino-NAD+. ATP + Nicotinate D-ribonucleotide <=> Diphosphate + Deamino-NAD+ (R03005, EC 2.7.7.18). Catalysed by nicotinate-nucleotide adenylyltransferase: nadD (M4V62_27870).
(5) Deamino-NAD+ => NAD+. ATP + Deamino-NAD+ + Ammonia <=> AMP + Diphosphate + NAD+ (R00189, EC 6.3.1.5). Catalysed by NAD+ synthase: nadE (M4V62_00950). Alternatively: ATP + Deamino-NAD+ + L-Glutamine + H2O <=> AMP + Diphosphate + NAD+ + L-Glutamate (R00257, EC 6.3.5.1). Catalysed by NAD+ synthase (glutamine-hydrolysing): M4V62_29745.

## Siroheme biosynthesis, glutamyl-tRNA => siroheme (module M00846, complete in this genome)
(1) L-Glutamyl-tRNA(Glu) => (S)-4-Amino-5-oxopentanoate. Reaction R04109 (M4V62_19570), as in step 1 of module M00926.
(2) (S)-4-Amino-5-oxopentanoate => 5-Aminolevulinate. Reaction R02272 (M4V62_06570, hemL), as in step 2 of module M00926.
(3) 5-Aminolevulinate => Porphobilinogen. Reaction R00036 (hemB), as in step 3 of module M00926.
(4) Porphobilinogen => Hydroxymethylbilane. Reaction R00084 (hemC), as in step 4 of module M00926.
(5) Hydroxymethylbilane => Uroporphyrinogen III. Reaction R03165 (M4V62_25970, M4V62_19560), as in step 5 of module M00926.
(6) Uroporphyrinogen III => Precorrin 2. 2 S-Adenosyl-L-methionine + Uroporphyrinogen III <=> 2 S-Adenosyl-L-homocysteine + Precorrin 2 (R03194, EC 2.1.1.107). Catalysed by uroporphyrin-III C-methyltransferase / precorrin-2 dehydrogenase / sirohydrochlorin ferrochelatase: cobA (M4V62_34295); uroporphyrinogen III methyltransferase / synthase: M4V62_19560.
(7) Precorrin 2 => Sirohydrochlorin. Precorrin 2 + NAD+ <=> Sirohydrochlorin + NADH + H+ (R03947, EC 1.3.1.76). Catalysed by uroporphyrin-III C-methyltransferase / precorrin-2 dehydrogenase / sirohydrochlorin ferrochelatase: cobA.
(8) Sirohydrochlorin => Siroheme. Siroheme + 2 H+ <=> Fe2+ + Sirohydrochlorin (R02864, EC 4.99.1.4). Catalysed by uroporphyrin-III C-methyltransferase / precorrin-2 dehydrogenase / sirohydrochlorin ferrochelatase: cobA.

## Menaquinone biosynthesis, futalosine pathway (module M00930, complete in this genome)
(1) Chorismate => 3-[(1-Carboxyvinyl)oxy]benzoate. Chorismate <=> 3-[(1-Carboxyvinyl)oxy]benzoate + H2O (R10666, EC 4.2.1.151). Catalysed by chorismate dehydratase: M4V62_19115.
(2) 3-[(1-Carboxyvinyl)oxy]benzoate => 6-Amino-6-deoxyfutalosine. S-Adenosyl-L-methionine + 3-[(1-Carboxyvinyl)oxy]benzoate + H2O <=> 6-Amino-6-deoxyfutalosine + L-Methionine + HCO3- (R10667, EC 2.5.1.120). Catalysed by aminodeoxyfutalosine synthase: mqnE (M4V62_19330).
(3) 6-Amino-6-deoxyfutalosine => Futalosine. 6-Amino-6-deoxyfutalosine + H2O <=> Futalosine + Ammonia (R10695, EC 3.5.4.40). Catalysed by aminodeoxyfutalosine deaminase: M4V62_13070.
(4) Futalosine => Dehypoxanthine futalosine. Futalosine + H2O <=> Dehypoxanthine futalosine + Hypoxanthine (R08587, EC 3.2.2.26). Catalysed by futalosine hydrolase: M4V62_23735.
(5) Dehypoxanthine futalosine => Cyclic dehypoxanthine futalosine. Dehypoxanthine futalosine + S-Adenosyl-L-methionine <=> Cyclic dehypoxanthine futalosine + 5'-Deoxyadenosine + L-Methionine (R08588, EC 1.21.98.1). Catalysed by cyclic dehypoxanthinyl futalosine synthase: mqnC (M4V62_18850).
(6) Cyclic dehypoxanthine futalosine => 1,4-Dihydroxy-6-naphthoate. Cyclic dehypoxanthine futalosine <=> 1,4-Dihydroxy-6-naphthoate + Glycerone (R08589, EC 4.1.99.29). Catalysed by 5,8-dihydroxy-2-naphthoate synthase: M4V62_23730.

## Pyrimidine ribonucleotide biosynthesis, UMP => UDP/UTP,CDP/CTP (module M00052, complete in this genome)
(1) UMP <=> UDP. ATP + UMP <=> ADP + UDP (R00158, EC 2.7.4.22). Catalysed by uridylate kinase: pyrH (M4V62_13310).
(2) UDP <=> UTP. ATP + UDP <=> ADP + UTP (R00156, EC 2.7.4.6). Catalysed by nucleoside-diphosphate kinase: ndk (M4V62_27745).
(3) UTP => CTP. ATP + UTP + Ammonia <=> ADP + Orthophosphate + CTP (R00571, EC 6.3.4.2). Catalysed by CTP synthase: M4V62_32680. Alternatively: ATP + UTP + L-Glutamine + H2O <=> ADP + Orthophosphate + CTP + L-Glutamate (R00573, EC 6.3.4.2). Catalysed by CTP synthase: M4V62_32680.
(4) CTP <=> CDP. ATP + CDP <=> ADP + CTP (R00570, EC 2.7.4.6). Catalysed by nucleoside-diphosphate kinase: ndk.

## Pantothenate biosynthesis, valine/L-aspartate => pantothenate (module M00119, complete in this genome)
(1) L-Valine <=> 3-Methyl-2-oxobutanoic acid. L-Valine + 2-Oxoglutarate <=> 3-Methyl-2-oxobutanoic acid + L-Glutamate (R01214, EC 2.6.1.42). Catalysed by branched-chain amino acid aminotransferase: M4V62_13820, M4V62_34360.
(2) 3-Methyl-2-oxobutanoic acid => 2-Dehydropantoate. 5,10-Methylenetetrahydrofolate + 3-Methyl-2-oxobutanoic acid + H2O <=> Tetrahydrofolate + 2-Dehydropantoate (R01226, EC 2.1.2.11). Catalysed by 3-methyl-2-oxobutanoate hydroxymethyltransferase: panB (M4V62_29720).
(3) 2-Dehydropantoate => (R)-Pantoate. (R)-Pantoate + NADP+ <=> 2-Dehydropantoate + NADPH + H+ (R02472, EC 1.1.1.169). Catalysed by 2-dehydropantoate 2-reductase: M4V62_08680, M4V62_10825.
(4) New starting compound: L-Aspartate => beta-Alanine. L-Aspartate <=> beta-Alanine + CO2 (R00489, EC 4.1.1.11). Catalysed by aspartate 1-decarboxylase: M4V62_05950.
(5) (R)-Pantoate + beta-Alanine => Pantothenate. ATP + (R)-Pantoate + beta-Alanine <=> AMP + Diphosphate + Pantothenate (R02473, EC 6.3.2.1). Catalysed by pantoate--beta-alanine ligase: panC (M4V62_19895).

## Coenzyme A biosynthesis, pantothenate => CoA (module M00120, complete in this genome)
(1) Pantothenate => D-4'-Phosphopantothenate. ATP + Pantothenate <=> ADP + D-4'-Phosphopantothenate (R03018, EC 2.7.1.33). Catalysed by type I pantothenate kinase: coaA (M4V62_18165); type III pantothenate kinase: M4V62_19880.
(2) D-4'-Phosphopantothenate => (R)-4'-Phosphopantothenoyl-L-cysteine. CTP + D-4'-Phosphopantothenate + L-Cysteine <=> CMP + Diphosphate + (R)-4'-Phosphopantothenoyl-L-cysteine (R04231, EC 6.3.2.5). Catalysed by phosphopantothenoylcysteine decarboxylase / phosphopantothenate---cysteine ligase: coaBC (M4V62_34710).
(3) (R)-4'-Phosphopantothenoyl-L-cysteine => Pantetheine 4'-phosphate. (R)-4'-Phosphopantothenoyl-L-cysteine <=> Pantetheine 4'-phosphate + CO2 (R03269, EC 4.1.1.36). Catalysed by phosphopantothenoylcysteine decarboxylase / phosphopantothenate---cysteine ligase: coaBC.
(4) Pantetheine 4'-phosphate => Dephospho-CoA. ATP + Pantetheine 4'-phosphate <=> Diphosphate + Dephospho-CoA (R03035, EC 2.7.7.3). Catalysed by pantetheine-phosphate adenylyltransferase: coaD (M4V62_13540).
(5) Dephospho-CoA => CoA. ATP + Dephospho-CoA <=> ADP + CoA (R00130, EC 2.7.1.24). Catalysed by dephospho-CoA kinase: coaE (M4V62_31245).

## Biotin biosynthesis, pimeloyl-ACP/CoA => biotin (module M00123, complete in this genome)
(1) Pimeloyl-[acyl-carrier protein] => 8-Amino-7-oxononanoate. Pimeloyl-[acyl-carrier protein] + L-Alanine <=> 8-Amino-7-oxononanoate + Acyl-carrier protein + CO2 (R10124, EC 2.3.1.47). Catalysed by 8-amino-7-oxononanoate synthase: M4V62_04960.
(2) New starting compound: Pimeloyl-CoA => 8-Amino-7-oxononanoate. Pimeloyl-CoA + L-Alanine <=> 8-Amino-7-oxononanoate + CoA + CO2 (R03210, EC 2.3.1.47). Catalysed by 8-amino-7-oxononanoate synthase: M4V62_04960.
(3) 8-Amino-7-oxononanoate => 7,8-Diaminononanoate. S-Adenosyl-L-methionine + 8-Amino-7-oxononanoate <=> S-Adenosyl-4-methylthio-2-oxobutanoate + 7,8-Diaminononanoate (R03231, EC 2.6.1.62). Catalysed by adenosylmethionine---8-amino-7-oxononanoate aminotransferase: M4V62_04970.
(4) 7,8-Diaminononanoate => Dethiobiotin. ATP + 7,8-Diaminononanoate + CO2 <=> ADP + Orthophosphate + Dethiobiotin (R03182, EC 6.3.3.3). Catalysed by dethiobiotin synthetase: bioD (M4V62_04975).
(5) Dethiobiotin => Biotin. Dethiobiotin + Sulfur donor + 2 S-Adenosyl-L-methionine + 2 e- + 2 H+ <=> Biotin + 2 L-Methionine + 2 5'-Deoxyadenosine (R01078, EC 2.8.1.6). Catalysed by biotin synthase: bioB (M4V62_04965).

## Adenine ribonucleotide biosynthesis, IMP => ADP,ATP (module M00049, complete in this genome)
(1) IMP => N6-(1,2-Dicarboxyethyl)-AMP. GTP + IMP + L-Aspartate <=> GDP + Orthophosphate + N6-(1,2-Dicarboxyethyl)-AMP (R01135, EC 6.3.4.4). Catalysed by adenylosuccinate synthase: M4V62_20715.
(2) N6-(1,2-Dicarboxyethyl)-AMP => AMP. N6-(1,2-Dicarboxyethyl)-AMP <=> Fumarate + AMP (R01083, EC 4.3.2.2). Catalysed by adenylosuccinate lyase: purB (M4V62_35980).
(3) AMP => ADP. ATP + AMP <=> 2 ADP (R00127, EC 2.7.4.3). Catalysed by adenylate kinase: M4V62_18240.
(4) ADP => ATP. ATP + NDP <=> ADP + Nucleoside triphosphate (R00331, EC 2.7.4.6). Catalysed by nucleoside-diphosphate kinase: ndk.

## Lipoic acid biosynthesis, plants and bacteria, octanoyl-ACP => dihydrolipoyl-E2/H (module M00881, complete in this genome)
(1) Octanoyl-[acp] => [Lipoyl-carrier protein E2]-N6-octanoyl-L-lysine. Octanoyl-[acp] + Lipoyl-carrier protein E2 <=> [Lipoyl-carrier protein E2]-N6-octanoyl-L-lysine + Acyl-carrier protein (R12427, EC 2.3.1.181). Catalysed by lipoyl(octanoyl) transferase: lipB (M4V62_30085).
(2) [Lipoyl-carrier protein E2]-N6-octanoyl-L-lysine => Enzyme N6-(dihydrolipoyl)lysine. [Lipoyl-carrier protein E2]-N6-octanoyl-L-lysine + [Fe-S] cluster scaffold protein carrying a [4Fe-4S]2+ cluster + 2 S-Adenosyl-L-methionine + 2 Reduced [2Fe-2S] ferredoxin + 8 H+ <=> Enzyme N6-(dihydrolipoyl)lysine + [Fe-S] cluster scaffold protein + 2 Hydrogen sulfide + 4 Fe2+ + 2 L-Methionine + 2 5'-Deoxyadenosine + 2 Oxidized [2Fe-2S] ferredoxin (R12423, EC 2.8.1.8). Catalysed by lipoyl synthase: M4V62_30080.
(3) From the substrate of step 1: Octanoyl-[acp] => [Glycine cleavage system H]-N6-octanoyl-L-lysine. Octanoyl-[acp] + Glycine cleavage system H <=> [Glycine cleavage system H]-N6-octanoyl-L-lysine + Acyl-carrier protein (R12428, EC 2.3.1.181). Catalysed by lipoyl(octanoyl) transferase: lipB.
(4) [Glycine cleavage system H]-N6-octanoyl-L-lysine => Dihydrolipoylprotein. [Glycine cleavage system H]-N6-octanoyl-L-lysine + [Fe-S] cluster scaffold protein carrying a [4Fe-4S]2+ cluster + 2 S-Adenosyl-L-methionine + 2 Reduced [2Fe-2S] ferredoxin + 8 H+ <=> Dihydrolipoylprotein + [Fe-S] cluster scaffold protein + 2 Hydrogen sulfide + 4 Fe2+ + 2 L-Methionine + 2 5'-Deoxyadenosine + 2 Oxidized [2Fe-2S] ferredoxin (R12424, EC 2.8.1.8). Catalysed by lipoyl synthase: M4V62_30080.

## Cobalamin biosynthesis, aerobic, uroporphyrinogen III => precorrin 2 => cobyrinate a,c-diamide (module M00925, partly present)
(1) Uroporphyrinogen III => Precorrin 2. Reaction R03194 (cobA, M4V62_19560), as in step 6 of module M00846.
(2) Precorrin 2 => Precorrin 3A. S-Adenosyl-L-methionine + Precorrin 2 <=> S-Adenosyl-L-homocysteine + Precorrin 3A + H+ (R03948, EC 2.1.1.130). Catalysed by precorrin-2 C20-methyltransferase / precorrin-3B C17-methyltransferase: M4V62_02100.
(3) Precorrin 3A => Precorrin 3B. Precorrin 3A + Oxygen + NADH + H+ <=> Precorrin 3B + NAD+ + H2O (R05217, EC 1.14.13.83). Catalysed by precorrin-3B synthase: cobG (M4V62_02090).
(4) Precorrin 3B => Precorrin 4. S-Adenosyl-L-methionine + Precorrin 3B <=> S-Adenosyl-L-homocysteine + Precorrin 4 (R05180, EC 2.1.1.131). Catalysed by precorrin-2 C20-methyltransferase / precorrin-3B C17-methyltransferase: M4V62_02100.
(5) Precorrin 4 => Precorrin 5. S-Adenosyl-L-methionine + Precorrin 4 <=> S-Adenosyl-L-homocysteine + Precorrin 5 (R05181, EC 2.1.1.133). Catalysed by precorrin-4/cobalt-precorrin-4 C11-methyltransferase: cobM (M4V62_02115).
(6) Precorrin 5 => Precorrin 6X. Precorrin 6X + Acetate + S-Adenosyl-L-homocysteine <=> Precorrin 5 + S-Adenosyl-L-methionine + H2O (R05219, EC 2.1.1.152). Catalysed by precorrin-6A synthase: cobF (M4V62_06795).
(7) Precorrin 6X => Precorrin 6Y. Precorrin 6Y + NADP+ <=> Precorrin 6X + NADPH + H+ (R05150, EC 1.3.1.54). Catalysed by precorrin-6A/cobalt-precorrin-6A reductase: M4V62_02105.
(8) Precorrin 6Y => Precorrin 8X. 2 S-Adenosyl-L-methionine + Precorrin 6Y <=> 2 S-Adenosyl-L-homocysteine + Precorrin 8X + CO2 (R05149, EC 2.1.1.132). Catalysed by precorrin-6B C5,15-methyltransferase / cobalt-precorrin-6B C5,C15-methyltransferase: cbiE (M4V62_02120), cbiE (M4V62_34285).
(9) Precorrin 8X <=> Hydrogenobyrinate (R05177, EC 5.4.99.61). Catalysed by precorrin-8X/cobalt-precorrin-8 methylmutase: M4V62_02095.
(10) Hydrogenobyrinate => Hydrogenobyrinate a,c diamide. Hydrogenobyrinate + 2 L-Glutamine + 2 ATP + 2 H2O <=> Hydrogenobyrinate a,c diamide + 2 Orthophosphate + 2 L-Glutamate + 2 ADP (R05224, EC 6.3.5.9). Catalysed by cobyrinic acid a,c-diamide synthase: M4V62_32170.
(11) Hydrogenobyrinate a,c diamide => Cob(II)yrinate a,c diamide. Hydrogenobyrinate a,c diamide + Cobalt ion + ATP + H2O <=> Cob(II)yrinate a,c diamide + Orthophosphate + ADP + H+ (R05227, EC 6.6.1.2). Catalysed by cobaltochelatase CobN: cobN (M4V62_02085).

## Cobalamin biosynthesis, anaerobic, uroporphyrinogen III => sirohydrochlorin => cobyrinate a,c-diamide (module M00924, partly present)
(1) Uroporphyrinogen III => Precorrin 2. Reaction R03194 (cobA, M4V62_19560), as in step 6 of module M00846.
(2) Precorrin 2 => Sirohydrochlorin. Reaction R03947 (cobA), as in step 7 of module M00846.
(3) Sirohydrochlorin => Cobalt-sirohydrochlorin. Sirohydrochlorin + Cobalt ion <=> Cobalt-sirohydrochlorin + 2 H+ (R05807, EC 4.99.1.3). Catalysed by sirohydrochlorin cobaltochelatase: M4V62_32155.
(4) Cobalt-sirohydrochlorin => Cobalt-factor III. Cobalt-sirohydrochlorin + S-Adenosyl-L-methionine <=> Cobalt-factor III + S-Adenosyl-L-homocysteine (R05808, EC 2.1.1.151). Catalysed by precorrin-2 C20-methyltransferase / precorrin-3B C17-methyltransferase: M4V62_02100.
(5) Cobalt-factor III => Cobalt-precorrin 4. Reaction R11580. No gene is listed for this step.
(6) Cobalt-precorrin 4 => Cobalt-precorrin 5A. Cobalt-precorrin 4 + S-Adenosyl-L-methionine <=> Cobalt-precorrin 5A + S-Adenosyl-L-homocysteine (R05810, EC 2.1.1.271). Catalysed by precorrin-4/cobalt-precorrin-4 C11-methyltransferase: cobM.
(7) Cobalt-precorrin 5A => Cobalt-precorrin 5B. Reaction R07772. No gene is listed for this step.
(8) Cobalt-precorrin 5B => Cobalt-precorrin 6. Cobalt-precorrin 5B + S-Adenosyl-L-methionine <=> Cobalt-precorrin 6 + S-Adenosyl-L-homocysteine (R07773, EC 2.1.1.195). Catalysed by cobalt-precorrin-5B (C1)-methyltransferase: M4V62_02110.
(9) Cobalt-precorrin 6 => Cobalt-dihydro-precorrin 6. Cobalt-precorrin 6 + NADH + H+ <=> Cobalt-dihydro-precorrin 6 + NAD+ (R05812, EC 1.3.1.106). Catalysed by precorrin-6A/cobalt-precorrin-6A reductase: M4V62_02105.
(10) Cobalt-dihydro-precorrin 6 => Cobalt-precorrin 7. Cobalt-dihydro-precorrin 6 + S-Adenosyl-L-methionine <=> Cobalt-precorrin 7 + S-Adenosyl-L-homocysteine + CO2 (R07774, EC 2.1.1.196). Catalysed by precorrin-6B C5,15-methyltransferase / cobalt-precorrin-6B C5,C15-methyltransferase: cbiE.
